Transport in an organism or community that the file does not name
Subsystem of CHCC5614 (Chrats-Melkonian/mi_cheese), a genome-scale metabolic model of an organism or community that the file does not name. It holds 116 reactions and 123 genes.
The model file names no subsystems; reactions are grouped by the subsystem or pathway that their identifiers have in BiGG, VMH, KEGG or MetaCyc, so a group may be only a fragment of its pathway.

1. 2  hydroxymethyl phenol transport inout via proton symport (2HXMPt6)
   H+ [extracellular space] + 2 Hydroxymethyl phenol [extracellular space] <=> H+ [cytosol] + 2 Hydroxymethyl phenol [cytosol]

2. 2 Phosphoglycolate transport inout via proton symport (2PGLYCt6)
   H+ [extracellular space] + 2-Phosphoglycolate [extracellular space] <=> 2-Phosphoglycolate [cytosol] + H+ [cytosol]

3. 3  AMP transport inout via proton symport (3AMPt6)
   3'-AMP [extracellular space] + H+ [extracellular space] <=> H+ [cytosol] + 3'-AMP [cytosol]

4. 3  CMP transport in via proton symport (3CMPt6)
   3'-cmp [extracellular space] + H+ [extracellular space] <=> H+ [cytosol] + 3'-cmp [cytosol]

5. Guanosine 3  phsophate transport inout via proton symport (3GMPt6)
   3'-GMP [extracellular space] + H+ [extracellular space] <=> H+ [cytosol] + 3'-GMP [cytosol]

6. 3  UMP transport in via proton symport (3UMPt6)
   3'-UMP [extracellular space] + H+ [extracellular space] <=> H+ [cytosol] + 3'-UMP [cytosol]

7. N-Acetyl-D-glucosamine transport via PEP:Pyr PTS (ACGApts)
   Phosphoenolpyruvate [cytosol] + N-Acetyl-D-glucosamine [extracellular space] => N-Acetyl-D-glucosamine 6-phosphate [cytosol] + Pyruvate [cytosol]
   Genes: CHCC5614_ID_35_4 and CHCC5614_ID_35_5

8. L-alanine transport via ABC system (ALAabc)
   ATP [cytosol] + H2O [cytosol] + L-Alanine [extracellular space] => ADP [cytosol] + L-Alanine [cytosol] + H+ [cytosol] + Phosphate [cytosol]
   Genes: CHCC5614_ID_13_121 or CHCC5614_ID_5_19

9. L-arabinose transport via ABC system (ARBabc), EC 3.6.3.17
   ATP [cytosol] + H2O [cytosol] + L-Arabinose [extracellular space] => ADP [cytosol] + L-Arabinose [cytosol] + H+ [cytosol] + Phosphate [cytosol]
   Genes: CHCC5614_ID_13_11 and CHCC5614_ID_13_12

10. Arbutin transport via PEPPyr PTS (ARBTpts)
   Phosphoenolpyruvate [cytosol] + Arbutin [extracellular space] => Arbutin 6-phosphate [cytosol] + Pyruvate [cytosol]
   Genes: CHCC5614_ID_23_67 and CHCC5614_ID_35_4 and CHCC5614_ID_35_5

11. L-aspartate transport via ABC system (ASPabc), EC 3.6.3.21
   ATP [cytosol] + H2O [cytosol] + L-Aspartate [extracellular space] => ADP [cytosol] + L-Aspartate [cytosol] + H+ [cytosol] + Phosphate [cytosol]
   Genes: CHCC5614_ID_26_125

12. Beta Alanine transport in via proton symport (BALAt2r)
   Beta-Alanine [extracellular space] + H+ [extracellular space] => Beta-Alanine [cytosol] + H+ [cytosol]
   Genes: CHCC5614_ID_19_89

13. Calcium efflux  via ABC system (CA2abc1), EC 3.6.3, 3.6.3.8
   ATP [cytosol] + Calcium [cytosol] + H2O [cytosol] => ADP [cytosol] + H+ [cytosol] + Phosphate [cytosol] + Calcium [extracellular space]
   Genes: CHCC5614_ID_76_23

14. Cadmium transport out via ABC system (CD2abc1), EC 3.6.3.46
   ATP [cytosol] + Cadmium [cytosol] + H2O [cytosol] => ADP [cytosol] + H+ [cytosol] + Phosphate [cytosol] + Cadmium [extracellular space]
   Genes: CHCC5614_ID_12_38 or CHCC5614_ID_64_4

15. Cadminum transport out via antiport (CD2t4)
   Cadmium [cytosol] + H+ [extracellular space] + Potassium [extracellular space] => H+ [cytosol] + Potassium [cytosol] + Cadmium [extracellular space]
   Genes: CHCC5614_ID_30_34

16. Cellobiose transport via ATP transporter (CELLBabc)
   ATP [cytosol] + H2O [cytosol] + Cellobiose [extracellular space] => ADP [cytosol] + H+ [cytosol] + Phosphate [cytosol] + Cellobiose [cytosol]
   Genes: CHCC5614_ID_23_37 or (CHCC5614_ID_23_35 and CHCC5614_ID_23_36 and CHCC5614_ID_23_37 and CHCC5614_ID_23_38)

17. Cellobiose transport via PEP:Pyr PTS (CELLBpts_1)
   Phosphoenolpyruvate [cytosol] + Cellobiose [extracellular space] => Pyruvate [periplasm] + 6pgg c [cytosol]
   Genes: CHCC5614_ID_56_18

18. Choline transport via ABC system (CHLabc)
   ATP [cytosol] + H2O [cytosol] + Choline [extracellular space] => ADP [cytosol] + Choline [cytosol] + H+ [cytosol] + Phosphate [cytosol]
   Genes: CHCC5614_ID_13_76 or CHCC5614_ID_89_3 or (CHCC5614_ID_10_49 and CHCC5614_ID_26_125) or (CHCC5614_ID_89_2 and CHCC5614_ID_89_3)

19. Choline sulfate transport in via ABC system (CHOLSabc_1)
   ATP [cytosol] + H2O [cytosol] + Choline sulfate [extracellular space] => ADP [cytosol] + H+ [cytosol] + Phosphate [cytosol] + Choline sulfate [cytosol]
   Genes: CHCC5614_ID_13_76

20. Cobalt transport via ABC system (COabc)
   ATP [cytosol] + H2O [cytosol] + Co2+ [extracellular space] => ADP [cytosol] + Co2+ [cytosol] + H+ [cytosol] + Phosphate [cytosol]
   Genes: CHCC5614_ID_37_71 or CHCC5614_ID_55_16 or (CHCC5614_ID_10_19 and CHCC5614_ID_10_20) or (CHCC5614_ID_10_72 and CHCC5614_ID_10_73 and CHCC5614_ID_10_74)

21. L-carnitine transport via ABC system (CRNabc)
   ATP [cytosol] + H2O [cytosol] + L-Carnitine [extracellular space] => ADP [cytosol] + L-Carnitine [cytosol] + H+ [cytosol] + Phosphate [cytosol]
   Genes: CHCC5614_ID_13_76 or (CHCC5614_ID_10_49 and CHCC5614_ID_26_125) or (CHCC5614_ID_89_2 and CHCC5614_ID_89_3)

22. Copper export via ATPase (Cut1), EC 3.6.3.4
   ATP [cytosol] + Cu2+ [cytosol] + H2O [cytosol] => ADP [cytosol] + H+ [cytosol] + Phosphate [cytosol] + Cu2+ [extracellular space]
   Genes: CHCC5614_ID_24_22 or CHCC5614_ID_27_16 or CHCC5614_ID_27_17

23. Diacetyl transport out via proton antiport (DACTt3)
   H+ [extracellular space] + Diacetyl [cytosol] => H+ [cytosol] + Diacetyl [extracellular space]

24. D-alanine transport via proton symport (DALAt2r)
   D-Alanine [extracellular space] + H+ [extracellular space] <=> D-Alanine [cytosol] + H+ [cytosol]
   Genes: CHCC5614_ID_13_122

25. Dodecanoate transport via proton symport (DDCAt2pp)
   Dodecanoate (n-C12:0) [periplasm] + H+ [periplasm] => Dodecanoate (n-C12:0) [cytosol] + H+ [cytosol]

26. Dextrin transport in via proton symport (DEXTRINt2)
   H+ [extracellular space] + Dextrin [extracellular space] => H+ [cytosol] + Dextrin [cytosol]

27. Dipeptide transport via ABC system  cgly (DIPEPabc15)
   ATP [cytosol] + H2O [cytosol] + Cys-Gly [extracellular space] => ADP [cytosol] + Cys-Gly [cytosol] + H+ [cytosol] + Phosphate [cytosol]
   Genes: CHCC5614_ID_10_1 and CHCC5614_ID_13_130 and CHCC5614_ID_13_131 and CHCC5614_ID_13_132

28. D-serine transport via proton symport (DSERt2)
   H+ [extracellular space] + D-Serine [extracellular space] <=> H+ [cytosol] + D-Serine [cytosol]
   Genes: CHCC5614_ID_13_122

29. Iron (II) transport via ABC system (FE2abc)
   ATP [cytosol] + H2O [cytosol] + Fe2+ [extracellular space] => ADP [cytosol] + Fe2+ [cytosol] + H+ [cytosol] + Phosphate [cytosol]
   Genes: CHCC5614_ID_61_21 or CHCC5614_ID_8_86 or (CHCC5614_ID_8_85 and CHCC5614_ID_8_86)

30. Iron (III) transport via ABC system (FE3abc), EC 3.6.3.30
   ATP [cytosol] + H2O [cytosol] + Fe3+ [extracellular space] => ADP [cytosol] + Fe3+ [cytosol] + H+ [cytosol] + Phosphate [cytosol]
   Genes: CHCC5614_ID_10_16 or CHCC5614_ID_40_19 or CHCC5614_ID_61_21

31. Iron  III  dicitrate transport via ABC system (FEDCabc)
   ATP [cytosol] + H2O [cytosol] + 2 Citrate [extracellular space] + Fe3+ [extracellular space] => ADP [cytosol] + 2 Citrate [cytosol] + Fe3+ [cytosol] + H+ [cytosol] + Phosphate [cytosol]
   Genes: CHCC5614_ID_37_71

32. Folate transport via proton simport (FOLt)
   H+ [extracellular space] + Folate [extracellular space] <=> H+ [cytosol] + Folate [cytosol]

33. Formate transport in via proton symport (FORt2)
   Formate [extracellular space] + H+ [extracellular space] => Formate [cytosol] + H+ [cytosol]
   Genes: CHCC5614_ID_12_27

34. D-fructose transport via PEP:Pyr PTS (FRUpts)
   Phosphoenolpyruvate [cytosol] + D-Fructose [extracellular space] => D-Fructose 1-phosphate [cytosol] + Pyruvate [cytosol]
   Genes: CHCC5614_ID_36_6 or CHCC5614_ID_36_7 or CHCC5614_ID_37_1 or (CHCC5614_ID_35_4 and CHCC5614_ID_35_5 and CHCC5614_ID_37_1) or (CHCC5614_ID_35_4 and CHCC5614_ID_35_5 and CHCC5614_ID_4_6)

35. D-glucosamine transport via PEP:Pyr PTS (GAMpts)
   Phosphoenolpyruvate [cytosol] + D-Glucosamine [extracellular space] => D-Glucosamine 6-phosphate [cytosol] + Pyruvate [cytosol]
   Genes: (CHCC5614_ID_13_49 and CHCC5614_ID_35_4 and CHCC5614_ID_35_5) or (CHCC5614_ID_4_5 and CHCC5614_ID_4_6 and CHCC5614_ID_4_7)

36. Gamma butyrobetaine transport in via ABC system (GBBTNabc)
   ATP [cytosol] + H2O [cytosol] + Gamma-butyrobetaine [extracellular space] => ADP [cytosol] + Gamma-butyrobetaine [cytosol] + H+ [cytosol] + Phosphate [cytosol]
   Genes: CHCC5614_ID_13_76

37. D gluconate transport via proton symport (GLCNt2ir)
   H+ [extracellular space] + D Gluconate [extracellular space] => H+ [cytosol] + D Gluconate [cytosol]
   Genes: CHCC5614_ID_25_26

38. D-gluconate transport via proton symport, reversible (GLCNt2r)
   D-Gluconate [extracellular space] + H+ [extracellular space] <=> D-Gluconate [cytosol] + H+ [cytosol]
   Genes: CHCC5614_ID_25_26

39. D-glucose transport via PEP:Pyr PTS (GLCpts)
   Phosphoenolpyruvate [cytosol] + D-Glucose [extracellular space] => D-Glucose 6-phosphate [cytosol] + Pyruvate [cytosol]
   Genes: CHCC5614_ID_13_49 or (CHCC5614_ID_35_4 and CHCC5614_ID_35_5) or (CHCC5614_ID_4_5 and CHCC5614_ID_4_6 and CHCC5614_ID_4_7)

40. L-glutamine transport via ABC system (GLNabc), EC 3.6.3.21
   ATP [cytosol] + H2O [cytosol] + L-Glutamine [extracellular space] => ADP [cytosol] + L-Glutamine [cytosol] + H+ [cytosol] + Phosphate [cytosol]
   Genes: CHCC5614_ID_10_50 or CHCC5614_ID_19_119 or CHCC5614_ID_37_23

41. L-glutamate transport via ABC system (GLUabc), EC 3.6.3.21
   ATP [cytosol] + H2O [cytosol] + L-Glutamate [extracellular space] => ADP [cytosol] + L-Glutamate [cytosol] + H+ [cytosol] + Phosphate [cytosol]
   Genes: CHCC5614_ID_26_125 or (CHCC5614_ID_19_118 and CHCC5614_ID_19_119)

42. Glycerol 3 phosphate transport in via proton symport (GLY3Pt2)
   Glycerol 3-phosphate [extracellular space] + H+ [extracellular space] => Glycerol 3-phosphate [cytosol] + H+ [cytosol]
   Genes: CHCC5614_ID_43_23

43. Glycine transport via ABC system (GLYabcpp)
   ATP [cytosol] + H2O [cytosol] + Glycine [periplasm] => ADP [cytosol] + Glycine [cytosol] + H+ [cytosol] + Phosphate [cytosol]
   Genes: CHCC5614_ID_19_92

44. Glycine betaine transport via ABC system (GLYBabc)
   ATP [cytosol] + H2O [cytosol] + Glycine betaine [extracellular space] => ADP [cytosol] + Glycine betaine [cytosol] + H+ [cytosol] + Phosphate [cytosol]
   Genes: CHCC5614_ID_13_76 or (CHCC5614_ID_10_49 and CHCC5614_ID_26_125) or (CHCC5614_ID_6_69 and CHCC5614_ID_6_70) or (CHCC5614_ID_89_2 and CHCC5614_ID_89_3)

45. Glycine betaine transport via proton symport, reversible (GLYBt2r)
   Glycine betaine [extracellular space] + H+ [extracellular space] <=> Glycine betaine [cytosol] + H+ [cytosol]

46. Sn-Glycerol 3-phosphate transport via ABC system (GLYC3Pabc), EC 3.6.3.20
   ATP [cytosol] + H2O [cytosol] + Glycerol 3-phosphate [extracellular space] => ADP [cytosol] + Glycerol 3-phosphate [cytosol] + H+ [cytosol] + Phosphate [cytosol]
   Genes: CHCC5614_ID_27_121 or CHCC5614_ID_72_2 or (CHCC5614_ID_13_55 and CHCC5614_ID_65_3)

47. Glycerol-3-phosphate : phosphate antiporter (GLYC3Pt6)
   Phosphate [cytosol] + Glycerol 3-phosphate [extracellular space] => Glycerol 3-phosphate [cytosol] + Phosphate [extracellular space]
   Genes: CHCC5614_ID_43_23

48. Glycerol transport via uniport (facilitated diffusion) (GLYCt1)
   Glycerol [extracellular space] => Glycerol [cytosol]
   Genes: CHCC5614_ID_5_43

49. Hexadecanoate transport via proton symport (HDCAt2pp)
   H+ [periplasm] + Hexadecanoate (n-C16:0) [periplasm] => H+ [cytosol] + Hexadecanoate (n-C16:0) [cytosol]

50. L-histidine transport via ABC system (HISabc), EC 3.6.3.21
   ATP [cytosol] + H2O [cytosol] + L-Histidine [extracellular space] => ADP [cytosol] + H+ [cytosol] + L-Histidine [cytosol] + Phosphate [cytosol]
   Genes: CHCC5614_ID_19_92

51. L histidine reversible transport via proton symport (HISt2r)
   H+ [extracellular space] + L-Histidine [extracellular space] <=> H+ [cytosol] + L-Histidine [cytosol]
   Genes: CHCC5614_ID_19_89

52. Ydroxyphenylacetate transport in via proton symporter (HPACt2r)
   H+ [extracellular space] + 4-Hydroxyphenylacetate [extracellular space] <=> H+ [cytosol] + 4-Hydroxyphenylacetate [cytosol]

53. Hydroquinone transport inout via proton symport (HQNt6)
   H+ [extracellular space] + Hydroquinone [extracellular space] <=> H+ [cytosol] + Hydroquinone [cytosol]

54. L-isoleucine transport via ABC system (ILEabc)
   ATP [cytosol] + H2O [cytosol] + L-Isoleucine [extracellular space] => ADP [cytosol] + H+ [cytosol] + L-Isoleucine [cytosol] + Phosphate [cytosol]
   Genes: CHCC5614_ID_5_19

55. L isoleucine reversible transport via proton symport (ILEt2r)
   H+ [extracellular space] + L-Isoleucine [extracellular space] <=> H+ [cytosol] + L-Isoleucine [cytosol]
   Genes: CHCC5614_ID_30_28 or CHCC5614_ID_45_2

56. Lactose transport via PEP:Pyr PTS (LACpts)
   Phosphoenolpyruvate [cytosol] + Lactose [extracellular space] => Pyruvate [cytosol] + Lactose-6-phosphate [cytosol]
   Genes: CHCC5614_ID_75_3 and CHCC5614_ID_75_4

57. Lactose transport via ABC system (import) (LCTSabc)
   ATP [cytosol] + H2O [cytosol] + Lactose [extracellular space] => ADP [cytosol] + H+ [cytosol] + Lactose [cytosol] + Phosphate [cytosol]
   Genes: (CHCC5614_ID_13_11 and CHCC5614_ID_52_4) or (CHCC5614_ID_13_12 and CHCC5614_ID_27_121)

58. L-leucine transport via ABC system (LEUabc)
   ATP [cytosol] + H2O [cytosol] + L-Leucine [extracellular space] => ADP [cytosol] + H+ [cytosol] + L-Leucine [cytosol] + Phosphate [cytosol]
   Genes: CHCC5614_ID_5_19

59. L leucine reversible transport via proton symport (LEUt2r)
   H+ [extracellular space] + L-Leucine [extracellular space] <=> H+ [cytosol] + L-Leucine [cytosol]
   Genes: CHCC5614_ID_30_28 or CHCC5614_ID_45_2

60. Namalate symporter (MALt4)
   L-Malate [extracellular space] + Sodium [extracellular space] => L-Malate [cytosol] + Sodium [cytosol]
   Genes: CHCC5614_ID_37_69

61. Maltose transport via ABC system (MALTabc), EC 3.6.3.19
   ATP [cytosol] + H2O [cytosol] + Maltose [extracellular space] => ADP [cytosol] + H+ [cytosol] + Maltose [cytosol] + Phosphate [cytosol]
   Genes: (CHCC5614_ID_13_55 and CHCC5614_ID_65_3) or (CHCC5614_ID_27_122 and CHCC5614_ID_72_3) or (CHCC5614_ID_65_3 and CHCC5614_ID_65_4) or (CHCC5614_ID_65_4 and CHCC5614_ID_65_5)

62. Maltose transport via PEP:Pyr PTS (MALTpts)
   Phosphoenolpyruvate [cytosol] + Maltose [extracellular space] => Maltose 6'-phosphate [cytosol] + Pyruvate [cytosol]
   Genes: CHCC5614_ID_35_4 and CHCC5614_ID_35_5

63. Maltotriose transport via ABC system (MALTTRabc), EC 3.6.3
   ATP [cytosol] + H2O [cytosol] + Maltotriose [extracellular space] => ADP [cytosol] + H+ [cytosol] + Maltotriose [cytosol] + Phosphate [cytosol]

64. Mannobiose transport via ABC transporter (MANBabc)
   ATP [cytosol] + H2O [cytosol] + Mannobiose (beta-1,4) [extracellular space] => ADP [cytosol] + H+ [cytosol] + Phosphate [cytosol] + Mannobiose (beta-1,4) [cytosol]
   Genes: CHCC5614_ID_23_35 and CHCC5614_ID_23_36 and CHCC5614_ID_23_37 and CHCC5614_ID_23_38

65. D-mannose transport via PEP:Pyr PTS (MANpts)
   Phosphoenolpyruvate [cytosol] + D-Mannose [extracellular space] => D-Mannose 6-phosphate [cytosol] + Pyruvate [cytosol]
   Genes: (CHCC5614_ID_35_4 and CHCC5614_ID_35_5 and CHCC5614_ID_36_7) or (CHCC5614_ID_4_5 and CHCC5614_ID_4_6 and CHCC5614_ID_4_7)

66. Mannotriose transport via ABC transporter (MANTRabc)
   ATP [cytosol] + H2O [cytosol] + Mannotriose (beta-1,4) [extracellular space] => ADP [cytosol] + H+ [cytosol] + Phosphate [cytosol] + Mannotriose (beta-1,4) [cytosol]
   Genes: CHCC5614_ID_23_35 and CHCC5614_ID_23_36 and CHCC5614_ID_23_37 and CHCC5614_ID_23_38

67. L-methionine transport via ABC system (METabc)
   ATP [cytosol] + H2O [cytosol] + L-Methionine [extracellular space] => ADP [cytosol] + H+ [cytosol] + L-Methionine [cytosol] + Phosphate [cytosol]
   Genes: (CHCC5614_ID_10_22 and CHCC5614_ID_10_23) or (CHCC5614_ID_10_22 and CHCC5614_ID_10_23 and CHCC5614_ID_10_27) or (CHCC5614_ID_37_23 and CHCC5614_ID_37_24 and CHCC5614_ID_37_25)

68. L methionine S oxide transport via ABC system (METSabc)
   ATP [cytosol] + H2O [cytosol] + L Methionine S oxide [extracellular space] => ADP [cytosol] + H+ [cytosol] + Phosphate [cytosol] + L Methionine S oxide [cytosol]
   Genes: (CHCC5614_ID_10_22 and CHCC5614_ID_10_23) or (CHCC5614_ID_37_23 and CHCC5614_ID_37_24 and CHCC5614_ID_37_25)

69. L methionine R oxide transport via ABC system (METSRabc)
   ATP [cytosol] + H2O [cytosol] + L methionine R oxide [extracellular space] => ADP [cytosol] + H+ [cytosol] + Phosphate [cytosol] + L methionine R oxide [cytosol]
   Genes: (CHCC5614_ID_10_22 and CHCC5614_ID_10_23) or (CHCC5614_ID_37_23 and CHCC5614_ID_37_24 and CHCC5614_ID_37_25)

70. Magnesium transport via ABC system (MG2abc), EC 3.6.3.2
   ATP [cytosol] + H2O [cytosol] + Magnesium [extracellular space] => ADP [cytosol] + H+ [cytosol] + Magnesium [cytosol] + Phosphate [cytosol]
   Genes: CHCC5614_ID_72_7

71. Manganese transport via ABC system (MNabc), EC 3.6.3.35
   ATP [cytosol] + H2O [cytosol] + Mn2+ [extracellular space] => ADP [cytosol] + H+ [cytosol] + Mn2+ [cytosol] + Phosphate [cytosol]
   Genes: CHCC5614_ID_55_16 or CHCC5614_ID_5_6 or (CHCC5614_ID_5_4 and CHCC5614_ID_5_5 and CHCC5614_ID_5_6)

72. Mannitol transport via PEP:Pyr PTS (MNLpts)
   Phosphoenolpyruvate [cytosol] + D-Mannitol [extracellular space] => D-Mannitol 1-phosphate [cytosol] + Pyruvate [cytosol]
   Genes: CHCC5614_ID_39_20 or CHCC5614_ID_39_22 or (CHCC5614_ID_35_4 and CHCC5614_ID_35_5 and CHCC5614_ID_39_20)

73. Manganese transport in via proton symport (MNt2)
   H+ [extracellular space] + Mn2+ [extracellular space] => H+ [cytosol] + Mn2+ [cytosol]
   Genes: CHCC5614_ID_14_4 or CHCC5614_ID_23_6

74. Methanesulfonate transport via ABC system (MSO3abc)
   ATP [cytosol] + H2O [cytosol] + Methanesulfonate [extracellular space] => ADP [cytosol] + H+ [cytosol] + Methanesulfonate [cytosol] + Phosphate [cytosol]

75. Sodium proton antiporter (H:NA is 2) (NAt3_2)
   Sodium [cytosol] + 2 H+ [extracellular space] => 2 H+ [cytosol] + Sodium [extracellular space]
   Genes: CHCC5614_ID_13_98 or CHCC5614_ID_97_3

76. Nickel transport via ABC system (NIabc), EC 3.6.3.24
   ATP [cytosol] + H2O [cytosol] + Nickel [extracellular space] => ADP [cytosol] + H+ [cytosol] + Nickel [cytosol] + Phosphate [cytosol]
   Genes: CHCC5614_ID_12_23 or (CHCC5614_ID_19_72 and CHCC5614_ID_19_77)

77. Nitrite transport in via proton symport, reversible (NO2t2r)
   H+ [extracellular space] + Nitrite [extracellular space] <=> H+ [cytosol] + Nitrite [cytosol]

78. Nitrate transport in via proton symport (NO3t2)
   H+ [extracellular space] + Nitrate [extracellular space] => H+ [cytosol] + Nitrate [cytosol]

79. O-antigen unit (O5) translocase (OAO5t3pp)
   H+ [periplasm] + Undecaprenyl diphosphate galactose-rhamnose-mannose-abequose-acetyl [cytosol] => H+ [cytosol] + Undecaprenyl diphosphate galactose-rhamnose-mannose-abequose-acetyl [periplasm]

80. O-antigen unit (O5) translocase (OAO5t3ex)
   Undecaprenyl diphosphate galactose-rhamnose-mannose-abequose-acetyl [periplasm] => Undecaprenyl diphosphate galactose-rhamnose-mannose-abequose-acetyl [extracellular space]

81. Octadecanoate transport via proton symport (OCDCAt2pp)
   H+ [periplasm] + Octadecanoate (n-C18:0) [periplasm] => H+ [cytosol] + Octadecanoate (n-C18:0) [cytosol]

82. Octadecenoate transport via proton symport (OCDCEAt2pp)
   H+ [periplasm] + Octadecenoate (n-C18:1) [periplasm] => H+ [cytosol] + Octadecenoate (n-C18:1) [cytosol]

83. Pdima translocase (PDIMAT)
   Phthiocerol dimycocerosate A (Mtb) [cytosol] => Phthiocerol dimycocerosate A (Mtb) [extracellular space]

84. L phenylalanine reversible transport via proton symport (PHEt2r)
   H+ [extracellular space] + L-Phenylalanine [extracellular space] <=> H+ [cytosol] + L-Phenylalanine [cytosol]
   Genes: CHCC5614_ID_19_89

85. Phosphate transport via ABC system (PIabc), EC 3.6.3.27
   ATP [cytosol] + H2O [cytosol] + Phosphate [extracellular space] => ADP [cytosol] + H+ [cytosol] + 2 Phosphate [cytosol]
   Genes: CHCC5614_ID_3_3 or (CHCC5614_ID_3_3 and CHCC5614_ID_3_5 and CHCC5614_ID_3_6 and CHCC5614_ID_3_8)

86. L-proline transport via ABC system (PROabc)
   ATP [cytosol] + H2O [cytosol] + L-Proline [extracellular space] => ADP [cytosol] + H+ [cytosol] + Phosphate [cytosol] + L-Proline [cytosol]
   Genes: (CHCC5614_ID_10_49 and CHCC5614_ID_26_125) or (CHCC5614_ID_6_69 and CHCC5614_ID_6_70) or (CHCC5614_ID_89_2 and CHCC5614_ID_89_3)

87. Putrescine transport via ABC system (PTRCabc), EC 3.6.3.31
   ATP [cytosol] + H2O [cytosol] + Putrescine [extracellular space] => ADP [cytosol] + H+ [cytosol] + Phosphate [cytosol] + Putrescine [cytosol]
   Genes: CHCC5614_ID_8_23

88. Riboflavin transport in via proton symport (RIBFLVt2)
   H+ [extracellular space] + Riboflavin [extracellular space] => H+ [cytosol] + Riboflavin [cytosol]
   Genes: CHCC5614_ID_52_34

89. L-rhamnose transport (ATP-dependent) (RMNabc)
   ATP [cytosol] + H2O [cytosol] + L-Rhamnose [extracellular space] => ADP [cytosol] + H+ [cytosol] + Phosphate [cytosol] + L-Rhamnose [cytosol]
   Genes: CHCC5614_ID_13_129 and CHCC5614_ID_19_73

90. Salicin transport via PEP:Pyr PTS (SALCpts)
   Phosphoenolpyruvate [cytosol] + Salicin [extracellular space] => Pyruvate [cytosol] + Salicin 6-phosphate [cytosol]
   Genes: CHCC5614_ID_23_67 and CHCC5614_ID_35_4 and CHCC5614_ID_35_5

91. L-serine transport via ABC system (periplasm) (SERabcpp)
   ATP [cytosol] + H2O [cytosol] + L-Serine [periplasm] => ADP [cytosol] + H+ [cytosol] + Phosphate [cytosol] + L-Serine [cytosol]
   Genes: CHCC5614_ID_19_92

92. L serine reversible transport via proton symport (SERt2r)
   H+ [extracellular space] + L-Serine [extracellular space] <=> H+ [cytosol] + L-Serine [cytosol]
   Genes: CHCC5614_ID_13_122

93. Sulfate transport in via proton symport (SO4t2)
   H+ [extracellular space] + Sulfate [extracellular space] => H+ [cytosol] + Sulfate [cytosol]
   Genes: CHCC5614_ID_44_5

94. Spermidine transport via ABC system (SPMDabc), EC 3.6.3.31
   ATP [cytosol] + H2O [cytosol] + Spermidine [extracellular space] => ADP [cytosol] + H+ [cytosol] + Phosphate [cytosol] + Spermidine [cytosol]
   Genes: CHCC5614_ID_8_23 or (CHCC5614_ID_23_100 and CHCC5614_ID_23_101 and CHCC5614_ID_23_102 and CHCC5614_ID_23_103)

95. Sulfur diffusion (St)
   Sulfur [extracellular space] <=> Sulfur [cytosol]
   Genes: none (spontaneous)

96. Sucrose transport via PEP:Pyr PTS (SUCpts)
   Phosphoenolpyruvate [cytosol] + Sucrose [extracellular space] => Pyruvate [cytosol] + Sucrose 6-phosphate [cytosol]
   Genes: (CHCC5614_ID_13_48 and CHCC5614_ID_35_4 and CHCC5614_ID_35_5) or (CHCC5614_ID_23_67 and CHCC5614_ID_35_4 and CHCC5614_ID_35_5)

97. Sulfate transport via ABC system (SULabc), EC 3.6.3.25
   ATP [cytosol] + H2O [cytosol] + Sulfate [extracellular space] => ADP [cytosol] + H+ [cytosol] + Phosphate [cytosol] + Sulfate [cytosol]
   Genes: CHCC5614_ID_40_19 or CHCC5614_ID_8_23

98. Thymine transport inout via proton symport (THMt6)
   H+ [extracellular space] + Thymine [extracellular space] <=> H+ [cytosol] + Thymine [cytosol]

99. Trehalose transport via PEP:Pyr PTS (TREpts), EC 2.7.1.69
   Phosphoenolpyruvate [cytosol] + Trehalose [extracellular space] => Pyruvate [cytosol] + Alpha,alpha'-Trehalose 6-phosphate [cytosol]
   Genes: CHCC5614_ID_35_4 and CHCC5614_ID_35_5

100. L tryptophan reversible transport via proton symport (TRPt2r)
   H+ [extracellular space] + L-Tryptophan [extracellular space] <=> H+ [cytosol] + L-Tryptophan [cytosol]
   Genes: CHCC5614_ID_19_89

101. Thiosulfate transport via ABC system (TSULabc), EC 3.6.3.25
   ATP [cytosol] + H2O [cytosol] + Thiosulfate [extracellular space] => ADP [cytosol] + H+ [cytosol] + Phosphate [cytosol] + Thiosulfate [cytosol]
   Genes: CHCC5614_ID_40_19 or CHCC5614_ID_8_23

102. Tetradecanoate transport via proton symport (TTDCAt2pp)
   H+ [periplasm] + Tetradecanoate (n-C14:0) [periplasm] => H+ [cytosol] + Tetradecanoate (n-C14:0) [cytosol]

103. L tyrosine reversible transport via proton symport (TYRt2r)
   H+ [extracellular space] + L-Tyrosine [extracellular space] <=> H+ [cytosol] + L-Tyrosine [cytosol]
   Genes: CHCC5614_ID_19_89

104. Uracil transport in via proton symport (URAt2)
   H+ [extracellular space] + Uracil [extracellular space] => H+ [cytosol] + Uracil [cytosol]
   Genes: CHCC5614_ID_30_38

105. Urate permease (URATEt_1)
   H+ [extracellular space] + Urate [extracellular space] <=> H+ [cytosol] + Urate [cytosol]
   Genes: CHCC5614_ID_23_83

106. L-valine transport via ABC system (VALabc)
   ATP [cytosol] + H2O [cytosol] + L-Valine [extracellular space] => ADP [cytosol] + H+ [cytosol] + Phosphate [cytosol] + L-Valine [cytosol]
   Genes: CHCC5614_ID_5_19

107. L valine reversible transport via proton symport (VALt2r)
   H+ [extracellular space] + L-Valine [extracellular space] <=> H+ [cytosol] + L-Valine [cytosol]
   Genes: CHCC5614_ID_30_28 or CHCC5614_ID_45_2

108. Xanthine transport in via proton symport (XANt2)
   H+ [extracellular space] + Xanthine [extracellular space] => H+ [cytosol] + Xanthine [cytosol]
   Genes: CHCC5614_ID_23_83

109. D-xylose transport via ABC system (XYLabc)
   ATP [cytosol] + H2O [cytosol] + D-Xylose [extracellular space] => ADP [cytosol] + H+ [cytosol] + Phosphate [cytosol] + D-Xylose [cytosol]
   Genes: (CHCC5614_ID_23_36 and CHCC5614_ID_23_39) or (CHCC5614_ID_5_17 and CHCC5614_ID_5_19) or (CHCC5614_ID_13_129 and CHCC5614_ID_71_4 and CHCC5614_ID_71_7)

110. Oligo-xylan ABC transport (XYLANabc)
   ATP [cytosol] + H2O [cytosol] + Xylan (4 backbone units, 1 glcur side chain) [extracellular space] => ADP [cytosol] + H+ [cytosol] + Phosphate [cytosol] + Xylan (4 backbone units, 1 glcur side chain) [cytosol]
   Genes: (CHCC5614_ID_23_36 and CHCC5614_ID_23_39) or (CHCC5614_ID_13_129 and CHCC5614_ID_71_4 and CHCC5614_ID_71_7)

111. Acetoin transport via ABC system (ACTNabc)
   ATP [cytosol] + H2O [cytosol] + R Acetoin [extracellular space] => ADP [cytosol] + H+ [cytosol] + Phosphate [cytosol] + R Acetoin [cytosol]
   Genes: CHCC5614_ID_12_22 and CHCC5614_ID_7_15

112. Acetoin efflux  via ABC system (ACTNabc1)
   ATP [cytosol] + H2O [cytosol] + R Acetoin [cytosol] => ADP [cytosol] + H+ [cytosol] + Phosphate [cytosol] + R Acetoin [extracellular space]
   Genes: CHCC5614_ID_12_22 and CHCC5614_ID_7_15

113. D-ribose transport via ABC system (RIBabc), EC 3.6.3.17
   ATP [cytosol] + H2O [cytosol] + D-Ribose [extracellular space] => ADP [cytosol] + H+ [cytosol] + Phosphate [cytosol] + D-Ribose [cytosol]
   Genes: CHCC5614_ID_20_14 or CHCC5614_ID_28_32 or CHCC5614_ID_5_17 or CHCC5614_ID_5_18 or (CHCC5614_ID_28_32 and CHCC5614_ID_28_33 and CHCC5614_ID_28_34 and CHCC5614_ID_28_35)

114. D ribose transport out via ABC system (RIBabc1)
   ATP [cytosol] + H2O [cytosol] + D-Ribose [cytosol] => ADP [cytosol] + H+ [cytosol] + Phosphate [cytosol] + D-Ribose [extracellular space]
   Genes: CHCC5614_ID_28_32 and CHCC5614_ID_28_33 and CHCC5614_ID_28_34 and CHCC5614_ID_28_35

115. Zinc transport out via antiport (ZN2t4)
   Zinc [cytosol] + H+ [extracellular space] + Potassium [extracellular space] => H+ [cytosol] + Potassium [cytosol] + Zinc [extracellular space]
   Genes: CHCC5614_ID_30_34

116. Zinc transport via ABC system (ZNabc), EC 3.6.3.5
   ATP [cytosol] + H2O [cytosol] + Zinc [extracellular space] => ADP [cytosol] + H+ [cytosol] + Phosphate [cytosol] + Zinc [cytosol]
   Genes: CHCC5614_ID_55_16 or (CHCC5614_ID_31_1 and CHCC5614_ID_31_2 and CHCC5614_ID_31_3) or (CHCC5614_ID_5_4 and CHCC5614_ID_5_5 and CHCC5614_ID_5_6)